A KEGG organism pathway
Organism: Neobacillus novalis (Prokaryotes > Bacteria > Bacilli > Neobacillus) (part 1 of 8)
Projected from a reference pathway through KEGG orthologs, so not all of it need apply to this organism.

## Reaction sequence 1
1. Acetyl-[acyl-carrier protein] + Malonyl-[acyl-carrier protein] <=> Acetoacetyl-[acp]. Acetyl-[acyl-carrier protein] + Malonyl-[acyl-carrier protein] <=> Acetoacetyl-[acp] + CO2 + Acyl-carrier protein (R04355, EC 2.3.1.179). Catalysed by 3-oxoacyl-[acyl-carrier-protein] synthase II: fabF (QNH39_07945).
2. Acetoacetyl-[acp] <=> (3R)-3-Hydroxybutanoyl-[acyl-carrier protein]. (3R)-3-Hydroxybutanoyl-[acyl-carrier protein] + NADP+ <=> Acetoacetyl-[acp] + NADPH + H+ (R04533, EC 1.1.1.100). Catalysed by 3-oxoacyl-[acyl-carrier protein] reductase: fabG (QNH39_09495), QNH39_09860, fabG (QNH39_11280), QNH39_11960, QNH39_14150, fabG (QNH39_14610), QNH39_16690, fabG (QNH39_21275), QNH39_24765.
3. (3R)-3-Hydroxybutanoyl-[acyl-carrier protein] <=> But-2-enoyl-[acyl-carrier protein]. (3R)-3-Hydroxybutanoyl-[acyl-carrier protein] <=> But-2-enoyl-[acyl-carrier protein] + H2O (R04428, EC 4.2.1.59). Catalysed by 3-hydroxyacyl-[acyl-carrier-protein] dehydratase: fabZ (QNH39_26705).
4. But-2-enoyl-[acyl-carrier protein] <=> Butyryl-[acp]. Butyryl-[acp] + NAD+ <=> But-2-enoyl-[acyl-carrier protein] + NADH + H+ (R04429, EC 1.3.1.9). Catalysed by enoyl-[acyl-carrier protein] reductase I: fabI (QNH39_08100). Alternatively: Butyryl-[acp] + NADP+ <=> But-2-enoyl-[acyl-carrier protein] + NADPH + H+ (R04430, EC 1.3.1.10, 1.3.1.104). Catalysed by enoyl-[acyl-carrier protein] reductase I: fabI; enoyl-[acyl-carrier protein] reductase III: fabL (QNH39_06795).
5. Butyryl-[acp] + Malonyl-[acyl-carrier protein] <=> 3-Oxohexanoyl-[acp]. Butyryl-[acp] + Malonyl-[acyl-carrier protein] <=> 3-Oxohexanoyl-[acp] + CO2 + Acyl-carrier protein (R04952, EC 2.3.1.179). Catalysed by 3-oxoacyl-[acyl-carrier-protein] synthase II: fabF.
6. 3-Oxohexanoyl-[acp] <=> (3R)-3-Hydroxyhexanoyl-[acyl-carrier protein]. (3R)-3-Hydroxyhexanoyl-[acyl-carrier protein] + NADP+ <=> 3-Oxohexanoyl-[acp] + NADPH + H+ (R04953, EC 1.1.1.100). Catalysed by 3-oxoacyl-[acyl-carrier protein] reductase: fabG, QNH39_09860, QNH39_11960, QNH39_14150, QNH39_16690, QNH39_24765.
7. (3R)-3-Hydroxyhexanoyl-[acyl-carrier protein] <=> trans-Hex-2-enoyl-[acp]. (3R)-3-Hydroxyhexanoyl-[acyl-carrier protein] <=> trans-Hex-2-enoyl-[acp] + H2O (R04954, EC 4.2.1.59). Catalysed by 3-hydroxyacyl-[acyl-carrier-protein] dehydratase: fabZ.
8. trans-Hex-2-enoyl-[acp] <=> Hexanoyl-[acp]. Hexanoyl-[acp] + NAD+ <=> trans-Hex-2-enoyl-[acp] + NADH + H+ (R04955, EC 1.3.1.9). Catalysed by enoyl-[acyl-carrier protein] reductase I: fabI. Alternatively: Hexanoyl-[acp] + NADP+ <=> trans-Hex-2-enoyl-[acp] + NADPH + H+ (R04956, EC 1.3.1.10, 1.3.1.104). Catalysed by enoyl-[acyl-carrier protein] reductase I: fabI; enoyl-[acyl-carrier protein] reductase III: fabL.
9. Hexanoyl-[acp] + Malonyl-[acyl-carrier protein] <=> 3-Oxooctanoyl-[acp]. Hexanoyl-[acp] + Malonyl-[acyl-carrier protein] <=> 3-Oxooctanoyl-[acp] + CO2 + Acyl-carrier protein (R04957, EC 2.3.1.179). Catalysed by 3-oxoacyl-[acyl-carrier-protein] synthase II: fabF.
10. 3-Oxooctanoyl-[acp] <=> (3R)-3-Hydroxyoctanoyl-[acyl-carrier protein]. (3R)-3-Hydroxyoctanoyl-[acyl-carrier protein] + NADP+ <=> 3-Oxooctanoyl-[acp] + NADPH + H+ (R04536, EC 1.1.1.100). Catalysed by 3-oxoacyl-[acyl-carrier protein] reductase: fabG, QNH39_09860, QNH39_11960, QNH39_14150, QNH39_16690, QNH39_24765.
11. (3R)-3-Hydroxyoctanoyl-[acyl-carrier protein] <=> trans-Oct-2-enoyl-[acp]. (3R)-3-Hydroxyoctanoyl-[acyl-carrier protein] <=> trans-Oct-2-enoyl-[acp] + H2O (R04537, EC 4.2.1.59). Catalysed by 3-hydroxyacyl-[acyl-carrier-protein] dehydratase: fabZ.
12. trans-Oct-2-enoyl-[acp] <=> Octanoyl-[acp]. Octanoyl-[acp] + NAD+ <=> trans-Oct-2-enoyl-[acp] + NADH + H+ (R04958, EC 1.3.1.9). Catalysed by enoyl-[acyl-carrier protein] reductase I: fabI. Alternatively: Octanoyl-[acp] + NADP+ <=> trans-Oct-2-enoyl-[acp] + NADPH + H+ (R04959, EC 1.3.1.10, 1.3.1.104). Catalysed by enoyl-[acyl-carrier protein] reductase I: fabI; enoyl-[acyl-carrier protein] reductase III: fabL.
13. Octanoyl-[acp] + Malonyl-[acyl-carrier protein] <=> 3-Oxodecanoyl-[acp]. Octanoyl-[acp] + Malonyl-[acyl-carrier protein] <=> 3-Oxodecanoyl-[acp] + CO2 + Acyl-carrier protein (R04960, EC 2.3.1.179). Catalysed by 3-oxoacyl-[acyl-carrier-protein] synthase II: fabF.
14. 3-Oxodecanoyl-[acp] <=> (3R)-3-Hydroxydecanoyl-[acyl-carrier protein]. (3R)-3-Hydroxydecanoyl-[acyl-carrier protein] + NADP+ <=> 3-Oxodecanoyl-[acp] + NADPH (R04534, EC 1.1.1.100). Catalysed by 3-oxoacyl-[acyl-carrier protein] reductase: fabG, QNH39_09860, QNH39_11960, QNH39_14150, QNH39_16690, QNH39_24765.
15. (3R)-3-Hydroxydecanoyl-[acyl-carrier protein] <=> trans-Dec-2-enoyl-[acp]. (3R)-3-Hydroxydecanoyl-[acyl-carrier protein] <=> trans-Dec-2-enoyl-[acp] + H2O (R04535, EC 4.2.1.59). Catalysed by 3-hydroxyacyl-[acyl-carrier-protein] dehydratase: fabZ.
16. trans-Dec-2-enoyl-[acp] <=> Decanoyl-[acp]. Decanoyl-[acp] + NAD+ <=> trans-Dec-2-enoyl-[acp] + NADH + H+ (R04961, EC 1.3.1.9). Catalysed by enoyl-[acyl-carrier protein] reductase I: fabI. Alternatively: Decanoyl-[acp] + NADP+ <=> trans-Dec-2-enoyl-[acp] + NADPH + H+ (R04962, EC 1.3.1.10, 1.3.1.104). Catalysed by enoyl-[acyl-carrier protein] reductase I: fabI; enoyl-[acyl-carrier protein] reductase III: fabL.
17. Decanoyl-[acp] + Malonyl-[acyl-carrier protein] <=> 3-Oxododecanoyl-[acp]. Decanoyl-[acp] + Malonyl-[acyl-carrier protein] <=> 3-Oxododecanoyl-[acp] + CO2 + Acyl-carrier protein (R04963, EC 2.3.1.179). Catalysed by 3-oxoacyl-[acyl-carrier-protein] synthase II: fabF.
18. 3-Oxododecanoyl-[acp] <=> (3R)-3-Hydroxydodecanoyl-[acyl-carrier protein]. (3R)-3-Hydroxydodecanoyl-[acyl-carrier protein] + NADP+ <=> 3-Oxododecanoyl-[acp] + NADPH + H+ (R04964, EC 1.1.1.100). Catalysed by 3-oxoacyl-[acyl-carrier protein] reductase: fabG, QNH39_09860, QNH39_11960, QNH39_14150, QNH39_16690, QNH39_24765.
19. (3R)-3-Hydroxydodecanoyl-[acyl-carrier protein] <=> trans-Dodec-2-enoyl-[acp]. (3R)-3-Hydroxydodecanoyl-[acyl-carrier protein] <=> trans-Dodec-2-enoyl-[acp] + H2O (R04965, EC 4.2.1.59). Catalysed by 3-hydroxyacyl-[acyl-carrier-protein] dehydratase: fabZ.
20. trans-Dodec-2-enoyl-[acp] <=> Dodecanoyl-[acyl-carrier protein]. Dodecanoyl-[acyl-carrier protein] + NAD+ <=> trans-Dodec-2-enoyl-[acp] + NADH + H+ (R04724, EC 1.3.1.9). Catalysed by enoyl-[acyl-carrier protein] reductase I: fabI. Alternatively: Dodecanoyl-[acyl-carrier protein] + NADP+ <=> trans-Dodec-2-enoyl-[acp] + NADPH + H+ (R04725, EC 1.3.1.10, 1.3.1.104). Catalysed by enoyl-[acyl-carrier protein] reductase I: fabI; enoyl-[acyl-carrier protein] reductase III: fabL.
21. Dodecanoyl-[acyl-carrier protein] + Malonyl-[acyl-carrier protein] <=> 3-Oxotetradecanoyl-[acp]. Dodecanoyl-[acyl-carrier protein] + Malonyl-[acyl-carrier protein] <=> 3-Oxotetradecanoyl-[acp] + CO2 + Acyl-carrier protein (R04726, EC 2.3.1.179). Catalysed by 3-oxoacyl-[acyl-carrier-protein] synthase II: fabF.
22. 3-Oxotetradecanoyl-[acp] <=> (3R)-3-Hydroxytetradecanoyl-[acyl-carrier protein]. (3R)-3-Hydroxytetradecanoyl-[acyl-carrier protein] + NADP+ <=> 3-Oxotetradecanoyl-[acp] + NADPH + H+ (R04566, EC 1.1.1.100). Catalysed by 3-oxoacyl-[acyl-carrier protein] reductase: fabG, QNH39_09860, QNH39_11960, QNH39_14150, QNH39_16690, QNH39_24765.
23. (3R)-3-Hydroxytetradecanoyl-[acyl-carrier protein] <=> trans-Tetradec-2-enoyl-[acp]. (3R)-3-Hydroxytetradecanoyl-[acyl-carrier protein] <=> trans-Tetradec-2-enoyl-[acp] + H2O (R04568, EC 4.2.1.59). Catalysed by 3-hydroxyacyl-[acyl-carrier-protein] dehydratase: fabZ.
24. trans-Tetradec-2-enoyl-[acp] <=> Tetradecanoyl-[acp]. Tetradecanoyl-[acp] + NAD+ <=> trans-Tetradec-2-enoyl-[acp] + NADH + H+ (R04966, EC 1.3.1.9). Catalysed by enoyl-[acyl-carrier protein] reductase I: fabI. Alternatively: Tetradecanoyl-[acp] + NADP+ <=> trans-Tetradec-2-enoyl-[acp] + NADPH + H+ (R04967, EC 1.3.1.10, 1.3.1.104). Catalysed by enoyl-[acyl-carrier protein] reductase I: fabI; enoyl-[acyl-carrier protein] reductase III: fabL.
25. Tetradecanoyl-[acp] + Malonyl-[acyl-carrier protein] <=> 3-Oxohexadecanoyl-[acp]. Tetradecanoyl-[acp] + Malonyl-[acyl-carrier protein] <=> 3-Oxohexadecanoyl-[acp] + CO2 + Acyl-carrier protein (R04968, EC 2.3.1.179). Catalysed by 3-oxoacyl-[acyl-carrier-protein] synthase II: fabF.
26. 3-Oxohexadecanoyl-[acp] <=> (3R)-3-Hydroxypalmitoyl-[acyl-carrier protein]. (3R)-3-Hydroxypalmitoyl-[acyl-carrier protein] + NADP+ <=> 3-Oxohexadecanoyl-[acp] + NADPH + H+ (R04543, EC 1.1.1.100). Catalysed by 3-oxoacyl-[acyl-carrier protein] reductase: fabG, QNH39_09860, QNH39_11960, QNH39_14150, QNH39_16690, QNH39_24765.
27. (3R)-3-Hydroxypalmitoyl-[acyl-carrier protein] <=> trans-Hexadec-2-enoyl-[acp]. (3R)-3-Hydroxypalmitoyl-[acyl-carrier protein] <=> trans-Hexadec-2-enoyl-[acp] + H2O (R04544, EC 4.2.1.59). Catalysed by 3-hydroxyacyl-[acyl-carrier-protein] dehydratase: fabZ.
28. trans-Hexadec-2-enoyl-[acp] <=> Hexadecanoyl-[acp]. Hexadecanoyl-[acp] + NAD+ <=> trans-Hexadec-2-enoyl-[acp] + NADH + H+ (R04969, EC 1.3.1.9). Catalysed by enoyl-[acyl-carrier protein] reductase I: fabI. Alternatively: Hexadecanoyl-[acp] + NADP+ <=> trans-Hexadec-2-enoyl-[acp] + NADPH + H+ (R04970, EC 1.3.1.10, 1.3.1.104). Catalysed by enoyl-[acyl-carrier protein] reductase I: fabI; enoyl-[acyl-carrier protein] reductase III: fabL.

## Reaction sequence 2 (genes listed for only part of it)
1. Palmitoyl-CoA <=> trans-Hexadec-2-enoyl-CoA. Palmitoyl-CoA + FAD <=> trans-Hexadec-2-enoyl-CoA + FADH2 (R01279, EC 1.3.8.7). Catalysed by acyl-CoA dehydrogenase: QNH39_11295.
2. trans-Hexadec-2-enoyl-CoA <=> (S)-3-Hydroxyhexadecanoyl-CoA. (S)-3-Hydroxyhexadecanoyl-CoA <=> trans-Hexadec-2-enoyl-CoA + H2O (R04738, EC 4.2.1.17). Catalysed by enoyl-CoA hydratase: QNH39_20080.
3. (S)-3-Hydroxyhexadecanoyl-CoA <=> 3-Oxopalmitoyl-CoA. (S)-3-Hydroxyhexadecanoyl-CoA + NAD+ <=> 3-Oxopalmitoyl-CoA + NADH + H+ (R04737, EC 1.1.1.35). Catalysed by 3-hydroxyacyl-CoA dehydrogenase: QNH39_22215.
4. 3-Oxopalmitoyl-CoA <=> Tetradecanoyl-CoA + Acetyl-CoA. Tetradecanoyl-CoA + Acetyl-CoA <=> CoA + 3-Oxopalmitoyl-CoA (R03991, EC 2.3.1.16). Catalysed by acetyl-CoA acyltransferase: QNH39_05845, QNH39_22210.
5. Tetradecanoyl-CoA <=> trans-Tetradec-2-enoyl-CoA. Tetradecanoyl-CoA + FAD <=> trans-Tetradec-2-enoyl-CoA + FADH2 (R03990, EC 1.3.8.7). Catalysed by acyl-CoA dehydrogenase: QNH39_11295.
6. trans-Tetradec-2-enoyl-CoA <=> (S)-3-Hydroxytetradecanoyl-CoA. (S)-3-Hydroxytetradecanoyl-CoA <=> trans-Tetradec-2-enoyl-CoA + H2O (R04740, EC 4.2.1.17). Catalysed by enoyl-CoA hydratase: QNH39_20080.
7. (S)-3-Hydroxytetradecanoyl-CoA <=> 3-Oxotetradecanoyl-CoA. (S)-3-Hydroxytetradecanoyl-CoA + NAD+ <=> 3-Oxotetradecanoyl-CoA + NADH (R04739, EC 1.1.1.35). Catalysed by 3-hydroxyacyl-CoA dehydrogenase: QNH39_22215.
8. 3-Oxotetradecanoyl-CoA <=> Lauroyl-CoA + Acetyl-CoA. Lauroyl-CoA + Acetyl-CoA <=> CoA + 3-Oxotetradecanoyl-CoA (R03858, EC 2.3.1.16). Catalysed by acetyl-CoA acyltransferase: QNH39_05845, QNH39_22210.
9. Lauroyl-CoA <=> 2-trans-Dodecenoyl-CoA. Lauroyl-CoA + FAD <=> 2-trans-Dodecenoyl-CoA + FADH2 (R03857, EC 1.3.8.7). Catalysed by acyl-CoA dehydrogenase: QNH39_11295.
10. 2-trans-Dodecenoyl-CoA <=> (S)-3-Hydroxydodecanoyl-CoA. (S)-3-Hydroxydodecanoyl-CoA <=> 2-trans-Dodecenoyl-CoA + H2O (R04170, EC 4.2.1.17). Catalysed by enoyl-CoA hydratase: QNH39_20080.
11. (S)-3-Hydroxydodecanoyl-CoA <=> 3-Oxododecanoyl-CoA. (S)-3-Hydroxydodecanoyl-CoA + NAD+ <=> 3-Oxododecanoyl-CoA + NADH + H+ (R04741, EC 1.1.1.35). Catalysed by 3-hydroxyacyl-CoA dehydrogenase: QNH39_22215.
12. 3-Oxododecanoyl-CoA <=> Decanoyl-CoA + Acetyl-CoA. Decanoyl-CoA + Acetyl-CoA <=> CoA + 3-Oxododecanoyl-CoA (R04742, EC 2.3.1.16). Catalysed by acetyl-CoA acyltransferase: QNH39_05845, QNH39_22210.
13. Decanoyl-CoA <=> trans-Dec-2-enoyl-CoA. Decanoyl-CoA + FAD <=> trans-Dec-2-enoyl-CoA + FADH2 (R04754, EC 1.3.8.7). Catalysed by acyl-CoA dehydrogenase: QNH39_11295.
14. trans-Dec-2-enoyl-CoA <=> (S)-Hydroxydecanoyl-CoA. (S)-Hydroxydecanoyl-CoA <=> trans-Dec-2-enoyl-CoA + H2O (R04744, EC 4.2.1.17). Catalysed by enoyl-CoA hydratase: QNH39_20080.
15. (S)-Hydroxydecanoyl-CoA <=> 3-Oxodecanoyl-CoA. (S)-Hydroxydecanoyl-CoA + NAD+ <=> 3-Oxodecanoyl-CoA + NADH + H+ (R04743, EC 1.1.1.35). Catalysed by 3-hydroxyacyl-CoA dehydrogenase: QNH39_22215.
16. 3-Oxodecanoyl-CoA <=> Octanoyl-CoA + Acetyl-CoA. Octanoyl-CoA + Acetyl-CoA <=> CoA + 3-Oxodecanoyl-CoA (R03778, EC 2.3.1.16). Catalysed by acetyl-CoA acyltransferase: QNH39_05845, QNH39_22210.
17. Octanoyl-CoA <=> trans-Oct-2-enoyl-CoA. Octanoyl-CoA + FAD <=> trans-Oct-2-enoyl-CoA + FADH2 (R03777, EC 1.3.8.7). Catalysed by acyl-CoA dehydrogenase: QNH39_11295.
18. trans-Oct-2-enoyl-CoA <=> (S)-3-Hydroxyoctanoyl-CoA. (S)-3-Hydroxyoctanoyl-CoA <=> trans-Oct-2-enoyl-CoA + H2O (R04746, EC 4.2.1.17). Catalysed by enoyl-CoA hydratase: QNH39_20080.
19. (S)-3-Hydroxyoctanoyl-CoA <=> 3-Oxooctanoyl-CoA. (S)-3-Hydroxyoctanoyl-CoA + NAD+ <=> 3-Oxooctanoyl-CoA + NADH + H+ (R04745, EC 1.1.1.35). Catalysed by 3-hydroxyacyl-CoA dehydrogenase: QNH39_22215.
20. 3-Oxooctanoyl-CoA <=> Hexanoyl-CoA + Acetyl-CoA. Hexanoyl-CoA + Acetyl-CoA <=> CoA + 3-Oxooctanoyl-CoA (R04747, EC 2.3.1.16). Catalysed by acetyl-CoA acyltransferase: QNH39_05845, QNH39_22210.
21. Hexanoyl-CoA <=> trans-Hex-2-enoyl-CoA. Hexanoyl-CoA + FAD <=> trans-Hex-2-enoyl-CoA + FADH2 (R04751, EC 1.3.8.1, 1.3.8.7). Catalysed by butyryl-CoA dehydrogenase: QNH39_27150; acyl-CoA dehydrogenase: QNH39_11295.
22. trans-Hex-2-enoyl-CoA <=> (S)-Hydroxyhexanoyl-CoA. Reaction R04749. No gene is listed for this step.
23. (S)-Hydroxyhexanoyl-CoA <=> 3-Oxohexanoyl-CoA. (S)-Hydroxyhexanoyl-CoA + NAD+ <=> 3-Oxohexanoyl-CoA + NADH + H+ (R04748, EC 1.1.1.35). Catalysed by 3-hydroxyacyl-CoA dehydrogenase: QNH39_22215.
24. 3-Oxohexanoyl-CoA <=> Butanoyl-CoA + Acetyl-CoA. Acetyl-CoA + Butanoyl-CoA <=> CoA + 3-Oxohexanoyl-CoA (R01177, EC 2.3.1.16, 2.3.1.9). Catalysed by acetyl-CoA C-acetyltransferase: QNH39_03310, QNH39_17915, QNH39_27165; acetyl-CoA acyltransferase: QNH39_05845, QNH39_22210.
25. Butanoyl-CoA <=> Crotonoyl-CoA. Butanoyl-CoA + FAD <=> FADH2 + Crotonoyl-CoA (R01175, EC 1.3.8.1, 1.3.8.7). Catalysed by butyryl-CoA dehydrogenase: QNH39_27150; acyl-CoA dehydrogenase: QNH39_11295.
26. Crotonoyl-CoA <=> (S)-3-Hydroxybutanoyl-CoA. (S)-3-Hydroxybutanoyl-CoA <=> Crotonoyl-CoA + H2O (R03026, EC 4.2.1.150, 4.2.1.17). Catalysed by short-chain-enoyl-CoA hydratase: QNH39_07615, QNH39_14110, QNH39_14115; enoyl-CoA hydratase: QNH39_20080.
27. (S)-3-Hydroxybutanoyl-CoA <=> Acetoacetyl-CoA. (S)-3-Hydroxybutanoyl-CoA + NAD+ <=> Acetoacetyl-CoA + NADH + H+ (R01975, EC 1.1.1.35). Catalysed by 3-hydroxyacyl-CoA dehydrogenase: QNH39_22215.
28. Acetoacetyl-CoA <=> Acetyl-CoA. 2 Acetyl-CoA <=> CoA + Acetoacetyl-CoA (R00238, EC 2.3.1.16, 2.3.1.9). Catalysed by acetyl-CoA C-acetyltransferase: QNH39_03310, QNH39_17915, QNH39_27165; acetyl-CoA acyltransferase: QNH39_05845, QNH39_22210.

## Reaction sequence 3
1. Acetyl-CoA + Oxaloacetate <=> Citrate. Citrate + CoA <=> Acetyl-CoA + H2O + Oxaloacetate (R00351, EC 2.3.3.1, 2.3.3.5). Catalysed by citrate synthase: QNH39_05375, citZ (QNH39_20280).
2. Citrate <=> Isocitrate. Citrate <=> cis-Aconitate + H2O (R01325, EC 4.2.1.3). Catalysed by aconitate hydratase: acnA (QNH39_13535). Then: Isocitrate <=> cis-Aconitate + H2O (R01900, EC 4.2.1.3). Catalysed by aconitate hydratase: acnA. Alternatively: Citrate <=> Isocitrate (R01324, EC 4.2.1.3). Catalysed by aconitate hydratase: acnA.
3. Isocitrate <=> 2-Oxoglutarate. Isocitrate + NADP+ <=> Oxalosuccinate + NADPH + H+ (R01899, EC 1.1.1.42). Catalysed by isocitrate dehydrogenase: icd (QNH39_20275). Then: Oxalosuccinate <=> 2-Oxoglutarate + CO2 (R00268, EC 1.1.1.42). Catalysed by isocitrate dehydrogenase: icd. Alternatively: Isocitrate + NADP+ <=> 2-Oxoglutarate + CO2 + NADPH + H+ (R00267, EC 1.1.1.42). Catalysed by isocitrate dehydrogenase: icd.
4. 2-Oxoglutarate + Enzyme N6-(lipoyl)lysine => [Dihydrolipoyllysine-residue succinyltransferase] S-succinyldihydrolipoyllysine. 2-Oxoglutarate + Thiamin diphosphate <=> 3-Carboxy-1-hydroxypropyl-ThPP + CO2 (R00621, EC 1.2.4.2). Catalysed by 2-oxoglutarate dehydrogenase E1 component: QNH39_16545. Then: 3-Carboxy-1-hydroxypropyl-ThPP + Enzyme N6-(lipoyl)lysine <=> [Dihydrolipoyllysine-residue succinyltransferase] S-succinyldihydrolipoyllysine + Thiamin diphosphate (R03316, EC 1.2.4.2). Catalysed by 2-oxoglutarate dehydrogenase E1 component: QNH39_16545. Alternatively: 2-Oxoglutarate + Enzyme N6-(lipoyl)lysine <=> [Dihydrolipoyllysine-residue succinyltransferase] S-succinyldihydrolipoyllysine + CO2 (R01700, EC 1.2.4.2). Catalysed by 2-oxoglutarate dehydrogenase E1 component: QNH39_16545.
5. [Dihydrolipoyllysine-residue succinyltransferase] S-succinyldihydrolipoyllysine => Succinyl-CoA + Enzyme N6-(dihydrolipoyl)lysine. Succinyl-CoA + Enzyme N6-(dihydrolipoyl)lysine <=> CoA + [Dihydrolipoyllysine-residue succinyltransferase] S-succinyldihydrolipoyllysine (R02570, EC 2.3.1.61). Catalysed by 2-oxoglutarate dehydrogenase E2 component (dihydrolipoamide succinyltransferase): odhB (QNH39_16540).
6. Enzyme N6-(dihydrolipoyl)lysine <=> Enzyme N6-(lipoyl)lysine. Enzyme N6-(dihydrolipoyl)lysine + NAD+ <=> Enzyme N6-(lipoyl)lysine + NADH + H+ (R07618, EC 1.8.1.4). Catalysed by dihydrolipoyl dehydrogenase: lpdA (QNH39_08880), lpdA (QNH39_18125).
Alternative to steps 4-5: 2-Oxoglutarate <=> Succinyl-CoA. 2 Reduced ferredoxin + Succinyl-CoA + CO2 + 2 H+ <=> 2 Oxidized ferredoxin + 2-Oxoglutarate + CoA (R01197, EC 1.2.7.11, 1.2.7.3). Catalysed by 2-oxoglutarate/2-oxoacid ferredoxin oxidoreductase subunit alpha: QNH39_07170, QNH39_09910; 2-oxoglutarate/2-oxoacid ferredoxin oxidoreductase subunit beta: QNH39_07175, QNH39_09915; 2-oxoglutarate ferredoxin oxidoreductase subunit delta: QNH39_07165; 2-oxoglutarate ferredoxin oxidoreductase subunit gamma: QNH39_07180.
7. Succinyl-CoA <=> Succinate. ATP + Succinate + CoA <=> ADP + Orthophosphate + Succinyl-CoA (R00405, EC 6.2.1.5). Catalysed by succinyl-CoA synthetase alpha subunit: sucD (QNH39_09630); succinyl-CoA synthetase beta subunit: sucC (QNH39_09625).
8. Succinate <=> Fumarate. Quinone + Succinate <=> Hydroquinone + Fumarate (R02164, EC 1.3.5.1). Catalysed by succinate dehydrogenase flavoprotein subunit: sdhA (QNH39_20040); succinate dehydrogenase iron-sulfur subunit: sdhB (QNH39_20035); succinate dehydrogenase cytochrome b subunit: QNH39_20045.
9. Fumarate <=> (S)-Malate. (S)-Malate <=> Fumarate + H2O (R01082, EC 4.2.1.2). Catalysed by fumarate hydratase, class I: QNH39_06325; fumarate hydratase, class II: fumC (QNH39_07400).
10. (S)-Malate <=> Oxaloacetate. (S)-Malate + NAD+ <=> Oxaloacetate + NADH + H+ (R00342, EC 1.1.1.37). Catalysed by malate dehydrogenase: mdh (QNH39_20270). Alternatively: (S)-Malate + Quinone <=> Oxaloacetate + Hydroquinone (R00361, EC 1.1.5.4). Catalysed by malate dehydrogenase (quinone): QNH39_12950.

## Reaction sequence 4 (genes listed for only part of it)
1. GTP <=> Formamidopyrimidine nucleoside triphosphate. GTP + H2O <=> Formamidopyrimidine nucleoside triphosphate (R00428, EC 3.5.4.16). Catalysed by GTP cyclohydrolase IA: folE (QNH39_17530).
2. Formamidopyrimidine nucleoside triphosphate <=> 2,5-Diaminopyrimidine nucleoside triphosphate. Formamidopyrimidine nucleoside triphosphate + H2O <=> 2,5-Diaminopyrimidine nucleoside triphosphate + Formate (R05046, EC 3.5.4.16). Catalysed by GTP cyclohydrolase IA: folE.
3. 2,5-Diaminopyrimidine nucleoside triphosphate <=> 2,5-Diamino-6-(5'-triphosphoryl-3',4'-trihydroxy-2'-oxopentyl)-amino-4-oxopyrimidine (R05048, EC 3.5.4.16). Catalysed by GTP cyclohydrolase IA: folE.
4. 2,5-Diamino-6-(5'-triphosphoryl-3',4'-trihydroxy-2'-oxopentyl)-amino-4-oxopyrimidine <=> 7,8-Dihydroneopterin 3'-triphosphate. 7,8-Dihydroneopterin 3'-triphosphate + H2O <=> 2,5-Diamino-6-(5'-triphosphoryl-3',4'-trihydroxy-2'-oxopentyl)-amino-4-oxopyrimidine (R04639, EC 3.5.4.16). Catalysed by GTP cyclohydrolase IA: folE.
5. 7,8-Dihydroneopterin 3'-triphosphate <=> Dihydroneopterin phosphate. Reaction R04638. No gene is listed for this step.
6. Dihydroneopterin phosphate <=> 7,8-Dihydroneopterin. Reaction R04621. No gene is listed for this step.
Alternative to steps 5-6: 7,8-Dihydroneopterin 3'-triphosphate <=> 7,8-Dihydroneopterin. 7,8-Dihydroneopterin 3'-triphosphate + 3 H2O <=> 7,8-Dihydroneopterin + 3 Orthophosphate (R04620, EC 3.1.3.1). Catalysed by alkaline phosphatase: QNH39_04490.
7. 7,8-Dihydroneopterin <=> 6-(Hydroxymethyl)-7,8-dihydropterin. 7,8-Dihydroneopterin <=> Glycolaldehyde + 6-(Hydroxymethyl)-7,8-dihydropterin (R03504, EC 4.1.2.25). Catalysed by 7,8-dihydroneopterin aldolase/epimerase/oxygenase: folB (QNH39_00435).
8. 6-(Hydroxymethyl)-7,8-dihydropterin <=> 6-Hydroxymethyl-7,8-dihydropterin diphosphate. ATP + 6-(Hydroxymethyl)-7,8-dihydropterin <=> AMP + 6-Hydroxymethyl-7,8-dihydropterin diphosphate (R03503, EC 2.7.6.3). Catalysed by 2-amino-4-hydroxy-6-hydroxymethyldihydropteridine diphosphokinase: folK (QNH39_00440).
9. From the product of step 7: 6-(Hydroxymethyl)-7,8-dihydropterin <=> Dihydropteroate. 6-(Hydroxymethyl)-7,8-dihydropterin + 4-Aminobenzoate <=> Dihydropteroate + H2O (R03066, EC 2.5.1.15). Catalysed by dihydropteroate synthase: folP (QNH39_00430).
10. From the product of step 8: 6-Hydroxymethyl-7,8-dihydropterin diphosphate <=> Dihydropteroate. 6-Hydroxymethyl-7,8-dihydropterin diphosphate + 4-Aminobenzoate <=> Diphosphate + Dihydropteroate (R03067, EC 2.5.1.15). Catalysed by dihydropteroate synthase: folP.
11. Dihydropteroate <=> Dihydrofolate. ATP + Dihydropteroate + L-Glutamate <=> ADP + Orthophosphate + Dihydrofolate (R02237, EC 6.3.2.12, 6.3.2.17). Catalysed by dihydrofolate synthase / folylpolyglutamate synthase: QNH39_19885.
12. Dihydrofolate <=> Tetrahydrofolate. Tetrahydrofolate + NAD+ <=> Dihydrofolate + NADH + H+ (R00936, EC 1.5.1.3). Catalysed by dihydrofolate reductase: QNH39_16980. Alternatively: Tetrahydrofolate + NADP+ <=> Dihydrofolate + NADPH + H+ (R00939, EC 1.5.1.3). Catalysed by dihydrofolate reductase: QNH39_16980.

## Reaction sequence 5
1. beta-D-Glucose 6-phosphate <=> D-Glucono-1,5-lactone 6-phosphate. beta-D-Glucose 6-phosphate + NADP+ <=> D-Glucono-1,5-lactone 6-phosphate + NADPH + H+ (R02736, EC 1.1.1.363, 1.1.1.49). Catalysed by glucose-6-phosphate 1-dehydrogenase: zwf (QNH39_01305), zwf (QNH39_18015). Alternatively: beta-D-Glucose 6-phosphate + NAD+ <=> D-Glucono-1,5-lactone 6-phosphate + NADH + H+ (R10907, EC 1.1.1.363). Catalysed by glucose-6-phosphate 1-dehydrogenase: zwf.
2. D-Glucono-1,5-lactone 6-phosphate <=> 6-Phospho-D-gluconate. D-Glucono-1,5-lactone 6-phosphate + H2O <=> 6-Phospho-D-gluconate (R02035, EC 3.1.1.31). Catalysed by 6-phosphogluconolactonase: QNH39_21505.
3. 6-Phospho-D-gluconate <=> D-Ribulose 5-phosphate. 6-Phospho-D-gluconate + NADP+ <=> D-Ribulose 5-phosphate + CO2 + NADPH + H+ (R01528, EC 1.1.1.44). Catalysed by 6-phosphogluconate dehydrogenase: gnd (QNH39_01315), gndA (QNH39_21920). Alternatively: 6-Phospho-D-gluconate + NAD+ <=> D-Ribulose 5-phosphate + CO2 + NADH + H+ (R10221, EC 1.1.1.343). Catalysed by 6-phosphogluconate dehydrogenase: gnd, gndA.
4. D-Ribulose 5-phosphate <=> D-Xylulose 5-phosphate (R01529, EC 5.1.3.1). Catalysed by ribulose-phosphate 3-epimerase: rpe (QNH39_09445).
5. From the product of step 3: D-Ribulose 5-phosphate <=> D-Ribose 5-phosphate. D-Ribose 5-phosphate <=> D-Ribulose 5-phosphate (R01056, EC 5.3.1.6). Catalysed by ribose 5-phosphate isomerase A: rpiA (QNH39_01290); ribose 5-phosphate isomerase B: QNH39_13890, rpiB (QNH39_27020).
6. D-Ribose 5-phosphate + D-Xylulose 5-phosphate <=> Sedoheptulose 7-phosphate + D-Glyceraldehyde 3-phosphate. Sedoheptulose 7-phosphate + D-Glyceraldehyde 3-phosphate <=> D-Ribose 5-phosphate + D-Xylulose 5-phosphate (R01641, EC 2.2.1.1). Catalysed by transketolase: tkt (QNH39_01310), tkt (QNH39_10230).
7. Sedoheptulose 7-phosphate + D-Glyceraldehyde 3-phosphate <=> D-Erythrose 4-phosphate + D-Fructose 6-phosphate (R08575, EC 2.2.1.2). Catalysed by transaldolase: fsa (QNH39_01320), fsa (QNH39_27105).
8. D-Erythrose 4-phosphate + D-Xylulose 5-phosphate <=> D-Fructose 6-phosphate + D-Glyceraldehyde 3-phosphate. D-Fructose 6-phosphate + D-Glyceraldehyde 3-phosphate <=> D-Erythrose 4-phosphate + D-Xylulose 5-phosphate (R01067, EC 2.2.1.1). Catalysed by transketolase: tkt.
9. D-Fructose 6-phosphate <=> alpha-D-Glucose 6-phosphate. alpha-D-Glucose 6-phosphate <=> D-Fructose 6-phosphate (R13199, EC 5.3.1.9). Catalysed by glucose-6-phosphate isomerase: QNH39_01325, QNH39_21885.
10. alpha-D-Glucose 6-phosphate <=> beta-D-Glucose 6-phosphate (R02739, EC 5.3.1.9). Catalysed by glucose-6-phosphate isomerase: QNH39_01325, QNH39_21885.

## Reaction sequence 6 (genes listed for only part of it)
1. Catechol <=> 2-Hydroxymuconate semialdehyde. Catechol + Oxygen <=> 2-Hydroxymuconate semialdehyde (R00816, EC 1.13.11.2). Catalysed by catechol 2,3-dioxygenase: QNH39_04420, QNH39_06405.
2. 2-Hydroxymuconate semialdehyde <=> 2-Hydroxymuconate. 2-Hydroxymuconate semialdehyde + NAD+ + H2O <=> 2-Hydroxymuconate + NADH + H+ (R02762, EC 1.2.1.85). Catalysed by aminomuconate-semialdehyde/2-hydroxymuconate-6-semialdehyde dehydrogenase: QNH39_24875.
3. 2-Hydroxymuconate <=> gamma-Oxalocrotonate (R03966, EC 5.3.2.6). Catalysed by 4-oxalocrotonate tautomerase: QNH39_12255, QNH39_24915, QNH39_27220.
4. gamma-Oxalocrotonate <=> 2-Hydroxy-2,4-pentadienoate. gamma-Oxalocrotonate <=> 2-Hydroxy-2,4-pentadienoate + CO2 (R02602, EC 4.1.1.77). Catalysed by 2-oxo-3-hexenedioate decarboxylase: QNH39_12250, QNH39_24865.
5. 2-Hydroxy-2,4-pentadienoate <=> 4-Hydroxy-2-oxopentanoate. 2-Hydroxy-2,4-pentadienoate + H2O <=> 4-Hydroxy-2-oxopentanoate (R02601, EC 4.2.1.80). Catalysed by 2-keto-4-pentenoate hydratase: QNH39_24870.
6. 4-Hydroxy-2-oxopentanoate <=> Pyruvate + Acetaldehyde. Acetaldehyde + Pyruvate <=> 4-Hydroxy-2-oxopentanoate (R00750, EC 4.1.3.39). Catalysed by 4-hydroxy 2-oxovalerate aldolase: dmpG (QNH39_25200).
7. Acetaldehyde <=> Acetyl-CoA. Acetaldehyde + CoA + NAD+ <=> Acetyl-CoA + NADH + H+ (R00228, EC 1.2.1.10). Catalysed by acetaldehyde dehydrogenase / alcohol dehydrogenase: adhE (QNH39_08435), adhE (QNH39_14190); acetaldehyde dehydrogenase: QNH39_25205.
8. New starting compound: 4-Methylcatechol <=> 2-Hydroxy-5-methyl-cis,cis-muconic semialdehyde. 4-Methylcatechol + Oxygen <=> 2-Hydroxy-5-methyl-cis,cis-muconic semialdehyde (R05295, EC 1.13.11.2). Catalysed by catechol 2,3-dioxygenase: QNH39_04420, QNH39_06405.
9. 2-Hydroxy-5-methyl-cis,cis-muconic semialdehyde <=> 2-Hydroxy-5-methyl-cis,cis-muconate. 2-Hydroxy-5-methyl-cis,cis-muconic semialdehyde + NAD+ + H2O <=> 2-Hydroxy-5-methyl-cis,cis-muconate + NADH + H+ (R05353, EC 1.2.1.85). Catalysed by aminomuconate-semialdehyde/2-hydroxymuconate-6-semialdehyde dehydrogenase: QNH39_24875.
10. 2-Hydroxy-5-methyl-cis,cis-muconate <=> 2-Oxo-5-methyl-cis-muconate (R05389, EC 5.3.2.6). Catalysed by 4-oxalocrotonate tautomerase: QNH39_12255, QNH39_24915, QNH39_27220.
11. 2-Oxo-5-methyl-cis-muconate <=> 2-Hydroxy-cis-hex-2,4-dienoate. 2-Oxo-5-methyl-cis-muconate <=> 2-Hydroxy-cis-hex-2,4-dienoate + CO2 (R05374, EC 4.1.1.77). Catalysed by 2-oxo-3-hexenedioate decarboxylase: QNH39_12250, QNH39_24865.
12. 2-Hydroxy-cis-hex-2,4-dienoate <=> 4-Hydroxy-2-oxohexanoic acid. Reaction R05864. No gene is listed for this step.
13. 4-Hydroxy-2-oxohexanoic acid <=> Pyruvate + Propanal. Reaction R05298. No gene is listed for this step.
14. Propanal <=> Propanoyl-CoA. Propanal + NAD+ + CoA <=> Propanoyl-CoA + NADH + H+ (R09097, EC 1.2.1.87). Catalysed by propionaldehyde dehydrogenase: QNH39_13905.

## Reaction sequence 7
1. Pyruvate <=> (S)-2-Acetolactate. (S)-2-Acetolactate + CO2 <=> 2 Pyruvate (R00226, EC 2.2.1.6). Catalysed by acetolactate synthase I/II/III large subunit: ilvB (QNH39_05625), QNH39_21490, QNH39_24690; acetolactate synthase I/III small subunit: ilvN (QNH39_05620).
2. (S)-2-Acetolactate <=> 3-Hydroxy-3-methyl-2-oxobutanoic acid (R05071, EC 1.1.1.86). Catalysed by ketol-acid reductoisomerase: ilvC (QNH39_05615).
3. 3-Hydroxy-3-methyl-2-oxobutanoic acid => (R)-2,3-Dihydroxy-3-methylbutanoate. (R)-2,3-Dihydroxy-3-methylbutanoate + NADP+ <=> 3-Hydroxy-3-methyl-2-oxobutanoic acid + NADPH + H+ (R04440, EC 1.1.1.86). Catalysed by ketol-acid reductoisomerase: ilvC.
Alternative to steps 2-3: (S)-2-Acetolactate => (R)-2,3-Dihydroxy-3-methylbutanoate. (R)-2,3-Dihydroxy-3-methylbutanoate + NADP+ <=> (S)-2-Acetolactate + NADPH + H+ (R04439, EC 1.1.1.86). Catalysed by ketol-acid reductoisomerase: ilvC.
4. (R)-2,3-Dihydroxy-3-methylbutanoate <=> 3-Methyl-2-oxobutanoic acid. (R)-2,3-Dihydroxy-3-methylbutanoate <=> 3-Methyl-2-oxobutanoic acid + H2O (R04441, EC 4.2.1.9). Catalysed by dihydroxy-acid dehydratase: ilvD (QNH39_05630).
5. 3-Methyl-2-oxobutanoic acid <=> L-Valine. L-Valine + 2-Oxoglutarate <=> 3-Methyl-2-oxobutanoic acid + L-Glutamate (R01214, EC 2.6.1.42). Catalysed by branched-chain amino acid aminotransferase: QNH39_03610, ilvE (QNH39_05635).
6. New starting compound: 2-Oxobutanoate <=> (S)-2-Aceto-2-hydroxybutanoate. Pyruvate + 2-Oxobutanoate <=> (S)-2-Aceto-2-hydroxybutanoate + CO2 (R08648, EC 2.2.1.6). Catalysed by acetolactate synthase I/II/III large subunit: ilvB, QNH39_21490, QNH39_24690; acetolactate synthase I/III small subunit: ilvN.

The pathway described above: Metabolic pathways - Neobacillus novalis
KEGG pathway nnv01100
Class: Pathway map
